Purine metabolism in Escherichia coli O81 (strain ED1a)
Subsystem of Path2Models BMID000000141220, a genome-scale metabolic model of Escherichia coli O81 (strain ED1a). It holds 111 reactions and 161 genes.
The model assigns no subsystems; reactions are grouped by the KEGG pathway of their KEGG reaction, so a group may be only a fragment of its pathway. Arrows are two-way because the pipeline did not curate directions.

1. ATP:pyruvate 2-O-phosphotransferase, EC 2.7.1.40
   pyruvate + ATP ⇌ H(+) + ADP + phosphoenolpyruvate  (intracellular)
   Genes: ECED1_1875 or ECED1_2059 or ECED1_2949 or ECED1_1904 or MetaCyc_GJCU_1896_MONOMER or MetaCyc_GJCU_2085_MONOMER
   KEGG R00200

2. GTP:pyruvate 2-O-phosphotransferase, EC 2.7.1.40
   H(+) + pyruvate + GTP ⇌ H(+) + GDP(2-) + phosphoenolpyruvate  (intracellular)
   Genes: ECED1_1875 or ECED1_2059 or ECED1_2949
   KEGG R00430

3. 2'-Deoxyguanosine 5'-diphosphate:oxidized-thioredoxin 2'-oxidoreductase, EC 1.17.4.1
   thioredoxin + GDP(2-) ⇌ thioredoxin disulfide + H2O + dGDP  (intracellular)
   Genes: ECED1_2700 or ECED1_2701 or ECED1_3130 or ECED1_3131
   KEGG R02019

4. ATP:dGMP phosphotransferase, EC 2.7.4.12, 2.7.4.8
   dGDP + ADP ⇌ ATP + dGMP(2-)  (intracellular)
   Genes: ECED1_4332
   KEGG R02090

5. 2'-Deoxyguanosine 5'-monophosphate phosphohydrolase, EC 3.1.3.2, 3.1.3.31, 3.1.3.5, 3.1.3.6, 3.6.1.11
   H2O + dGMP(2-) ⇌ 2'-deoxyguanosine + phosphate  (intracellular)
   Genes: ECED1_0504 or ECED1_2755 or ECED1_3200 or ECED1_5244
   KEGG R01968

6. Deoxyguanosine:orthophosphate ribosyltransferase, EC 2.4.2.1, 2.4.2.4
   guanine + 2-deoxy-alpha-D-ribose 1-phosphate(2-) ⇌ 2'-deoxyguanosine + phosphate  (intracellular)
   Genes: ECED1_5255
   KEGG R01969

7. dGTP triphosphohydrolase, EC 3.1.5.1
   H2O + dGTP(3-) ⇌ H(+) + triphosphate(4-) + 2'-deoxyguanosine  (intracellular)
   Genes: ECED1_0167 or MetaCyc_GJCU_169_MONOMER
   KEGG R01856

8. ATP:deoxyguanosine 5'-phosphotransferase, EC 2.7.1.113, 2.7.1.74
   H(+) + dGMP(2-) + ADP ⇌ ATP + 2'-deoxyguanosine  (intracellular)
   Genes: ECED1_0504 or ECED1_2755 or ECED1_3200 or ECED1_5244
   KEGG R01967

9. 2'-Deoxyguanosine 5'-triphosphate diphosphohydrolase, EC 3.5.4.25, 3.6.1.-, 3.6.1.19, 3.6.1.23, 3.6.1.55, 3.6.1.56
   H2O + dGTP(3-) ⇌ H(+) + diphosphate(3-) + dGMP(2-)  (intracellular)
   Genes: ECED1_3417
   KEGG R01855

10. 5-phosphoribosylamine:diphosphate phospho-alpha-D-ribosyltransferase (glutamate-amidating), EC 2.4.2.14
   H2O + L-glutamine zwitterion + 5-phosphoribosyl diphosphate ⇌ diphosphate(3-) + 5-phosphonato-D-ribosylaminium(1-) + L-glutamate  (intracellular)
   Genes: ECED1_2776 or MetaCyc_GJCU_2807_MONOMER
   KEGG R01072

11. Xanthosine-5'-phosphate:L-glutamine amido-ligase (AMP-forming), EC 6.3.4.1, 6.3.5.2
   H2O + 5'-xanthylate(2-) + ATP + L-glutamine zwitterion ⇌ 2 H(+) + diphosphate(3-) + GMP(3-) + AMP + L-glutamate  (intracellular)
   Genes: ECED1_2931 or MetaCyc_GJCU_2966_MONOMER
   KEGG R01231

12. 5'-Phosphoribosylformylglycinamide:L-glutamine amido-ligase (ADP-forming), EC 6.3.5.3
   H2O + ATP + L-glutamine zwitterion + N(2)-formyl-N(1)-(5-phospho-D-ribosyl)glycinamide(2-) ⇌ H(+) + 2-(Formamido)-N1-(5-prime-phosphoribosyl)acetamidine + ADP + L-glutamate + phosphate  (intracellular)
   Genes: ECED1_2985 or MetaCyc_GJCU_3022_MONOMER
   KEGG R04463

13. 2-(Formamido)-N1-(5-phosphoribosyl)acetamidine cyclo-ligase (ADP-forming), EC 6.3.3.1
   H(+) + ATP + 2-(Formamido)-N1-(5-prime-phosphoribosyl)acetamidine ⇌ H(+) + 5-amino-1-(5-phosphonato-D-ribosyl)imidazol-3-ium + ADP + phosphate  (intracellular)
   Genes: ECED1_2923 or MetaCyc_GJCU_2958_MONOMER
   KEGG R04208

14. 5-amino-1-(5-phospho-D-ribosyl)imidazole:carbon-dioxide ligase (ADP-forming), EC 6.3.4.18
   2 H(+) + 5-carboxylatoamino-1-(5-O-phosphonato-D-ribosyl)imidazole(3-) + ADP + phosphate ⇌ ATP + 5-amino-1-(5-phosphonato-D-ribosyl)imidazol-3-ium + bicarbonate  (intracellular)
   Genes: ECED1_0541 or MetaCyc_GJCU_545_MONOMER
   KEGG R07404

15. 1-(5-phospho-D-ribosyl)-5-amino-4-imidazolecarboxylate carboxy-lyase, EC 4.1.1.21
   2 H(+) + 5-amino-1-(5-phosphonato-D-ribosyl)imidazole-4-carboxylate ⇌ CO(2) + 5-amino-1-(5-phosphonato-D-ribosyl)imidazol-3-ium  (intracellular)
   Genes: MetaCyc_GJCU_545_MONOMER or MetaCyc_GJCU_546_MONOMER
   KEGG R04209

16. allantoate amidinohydrolase (decarboxylating), EC 3.5.3.9
   2 H(+) + H2O + allantoate ⇌ CO(2) + NH4(+) + (S)-2-ureidoglycine  (intracellular)
   Genes: ECED1_0535
   KEGG R02423

17. Ureidoglycine aminohydrolase, EC 3.5.3.-, 3.5.3.9
   H2O + (S)-2-ureidoglycine ⇌ NH4(+) + (-)-ureidoglycolate  (intracellular)
   Genes: ECED1_0534
   KEGG R05554

18. Deoxyadenosine aminohydrolase, EC 3.5.4.17, 3.5.4.4
   H(+) + H2O + 2'-deoxyadenosine ⇌ NH4(+) + 2'-deoxyinosine  (intracellular)
   Genes: ECED1_1823 or MetaCyc_GJCU_1843_MONOMER
   KEGG R02556

19. Deoxyinosine:orthophosphate ribosyltransferase, EC 2.4.2.1, 2.4.2.4
   hypoxanthine + 2-deoxy-alpha-D-ribose 1-phosphate(2-) ⇌ phosphate + 2'-deoxyinosine  (intracellular)
   Genes: ECED1_5255
   KEGG R02748

20. Adenosine aminohydrolase, EC 3.5.4.4
   H(+) + H2O + adenosine ⇌ NH4(+) + inosine  (intracellular)
   Genes: ECED1_1823 or MetaCyc_GJCU_1843_MONOMER
   KEGG R01560

21. ATP:inosine 5'-phosphotransferase, EC 2.7.1.73
   H(+) + IMP(2-) + ADP ⇌ ATP + inosine  (intracellular)
   Genes: ECED1_0500 or MetaCyc_GJCU_503_MONOMER
   KEGG R01131

22. Inosine 5'-monophosphate phosphohydrolase, EC 3.1.3.1, 3.1.3.31, 3.1.3.5
   inosine + phosphate ⇌ IMP(2-) + H2O  (intracellular)
   Genes: ECED1_0504 or ECED1_2755 or ECED1_3200 or ECED1_5244
   KEGG R01126

23. IMP:L-aspartate ligase (GDP-forming), EC 6.3.4.4
   H(+) + IMP(2-) + L-aspartate(1-) + GTP ⇌ 2 H(+) + GDP(2-) + N(6)-(1,2-dicarboxylatoethyl)-AMP(4-) + phosphate  (intracellular)
   Genes: ECED1_4962 or MetaCyc_GJCU_5009_MONOMER
   KEGG R01135

24. N6-(1,2-dicarboxyethyl)AMP AMP-lyase (fumarate-forming), EC 4.3.2.2
   AMP + fumarate(2-) ⇌ N(6)-(1,2-dicarboxylatoethyl)-AMP(4-)  (intracellular)
   Genes: ECED1_1275 or MetaCyc_GJCU_1298_MONOMER
   KEGG R01083

25. ATP:GMP phosphotransferase, EC 2.7.4.8
   H(+) + GMP(3-) + ATP ⇌ GDP(2-) + ADP  (intracellular)
   Genes: ECED1_4332 or MetaCyc_GJCU_4374_MONOMER
   KEGG R00332

26. guanosine-3',5'-bis(diphosphate) 3'-diphosphohydrolase, EC 3.1.7.2
   H(+) + guanosine 3',5'-bis(diphosphate) + H2O ⇌ diphosphate(3-) + GDP(2-)  (intracellular)
   Genes: ECED1_4334 or MetaCyc_GJCU_4376_MONOMER
   KEGG R00336

27. polyribonucleotide:phosphate guanylyltransferase, EC 2.7.7.8
   A 3'-phosphopolynucleotide + phosphate ⇌ GDP(2-) + A 3'-phosphopolynucleotide  (intracellular)
   Genes: ECED1_3824
   KEGG R00439

28. polyribonucleotide:phosphate adenylyltransferase, EC 2.7.7.8
   A 3'-phosphopolynucleotide + phosphate ⇌ A 3'-phosphopolynucleotide + ADP  (intracellular)
   Genes: ECED1_3824
   KEGG R00437

29. ATP:polynucleotide adenylyltransferase, EC 2.7.7.19, 2.7.7.48, 2.7.7.6
   ATP + A 3'-phosphopolynucleotide ⇌ diphosphate(3-) + A 3'-phosphopolynucleotide  (intracellular)
   Genes: ECED1_3959 or ECED1_4333 or ECED1_4694 or ECED1_4695
   KEGG R00435

30. GTP:RNA guanylyltransferase (DNA-directed), EC 2.7.7.48, 2.7.7.6
   A 3'-phosphopolynucleotide + GTP ⇌ diphosphate(3-) + A 3'-phosphopolynucleotide  (intracellular)
   Genes: ECED1_3959 or ECED1_4333 or ECED1_4694 or ECED1_4695
   KEGG R00441

31. ATP diphosphate-lyase (cyclizing; 3',5'-cyclic-AMP-forming), EC 4.6.1.1
   ATP ⇌ diphosphate(3-) + 3',5'-cyclic AMP(1-)  (intracellular)
   Genes: ECED1_4491 or MetaCyc_GJCU_3766_MONOMER or MetaCyc_GJCU_4537_MONOMER
   KEGG R00089

32. adenosine 3',5'-phosphate 5'-nucleotidohydrolase, EC 3.1.4.17, 3.1.4.53
   H2O + 3',5'-cyclic AMP(1-) ⇌ H(+) + AMP  (intracellular)
   Genes: MetaCyc_GJCU_1662_MONOMER
   KEGG R00191

33. Deoxyadenosine 5'-triphosphate:DNA deoxynucleotidyltransferase (DNA-directed), EC 2.7.7.7
   diphosphate(3-) + DNA ⇌ dATP + DNA  (intracellular)
   Genes: ECED1_0190 or ECED1_0220 or ECED1_0493 or ECED1_0637 or ECED1_1242 or ECED1_2047 or ECED1_4392 or ECED1_4564 or ECED1_5112 or ECED1_5242
   KEGG R00375

34. 2'-Deoxyadenosine 5'-triphosphate:oxydized-thioredoxin 2'-oxidoreductase, EC 1.17.4.2
   thioredoxin + ATP ⇌ thioredoxin disulfide + H2O + dATP  (intracellular)
   Genes: ECED1_5093
   KEGG R02014

35. ATP:dADP phosphotransferase, EC 2.7.4.6
   ATP + dADP ⇌ dATP + ADP  (intracellular)
   Genes: ECED1_2949 or ECED1_1875 or ECED1_2059 or MetaCyc_GJCU_2985_MONOMER
   KEGG R01137

36. dATP:pyruvate 2-O-phosphotransferase, EC 2.7.1.40
   pyruvate + dATP ⇌ H(+) + dADP + phosphoenolpyruvate  (intracellular)
   Genes: ECED1_1875 or ECED1_2059 or ECED1_2949
   KEGG R01138

37. 2'-Deoxyadenosine 5'-diphosphate:oxidized-thioredoxin 2'-oxidoreductase, EC 1.17.4.1
   thioredoxin + ADP ⇌ thioredoxin disulfide + H2O + dADP  (intracellular)
   Genes: ECED1_2700 or ECED1_2701 or ECED1_3130 or ECED1_3131 or MetaCyc_GJCU_2732_MONOMER or MetaCyc_GJCU_2733_MONOMER or MetaCyc_GJCU_3164_MONOMER or MetaCyc_GJCU_3165_MONOMER
   KEGG R02017

38. ATP:dAMP phosphotransferase, EC 2.7.4.11, 2.7.4.3
   dADP + ADP ⇌ ATP + dAMP  (intracellular)
   Genes: ECED1_0497
   KEGG R01547

39. 2'-Deoxyadenosine 5'-monophosphate phosphohydrolase, EC 3.1.3.5
   H2O + dAMP ⇌ 2'-deoxyadenosine + phosphate  (intracellular)
   Genes: ECED1_0504 or ECED1_2755 or ECED1_3200 or ECED1_5244
   KEGG R02088

40. Deoxyadenosine:orthophosphate ribosyltransferase, EC 2.4.2.1, 2.4.2.4
   adenine + 2-deoxy-alpha-D-ribose 1-phosphate(2-) ⇌ 2'-deoxyadenosine + phosphate  (intracellular)
   Genes: ECED1_5255
   KEGG R02557

41. ATP:deoxyadenosine 5'-phosphotransferase, EC 2.7.1.74, 2.7.1.76
   H(+) + dAMP + ADP ⇌ ATP + 2'-deoxyadenosine  (intracellular)
   Genes: ECED1_0504 or ECED1_2755 or ECED1_3200 or ECED1_5244
   KEGG R02089

42. 2'-Deoxyguanosine 5'-triphosphate:oxydized-thioredoxin 2'-oxidoreductase, EC 1.17.4.2
   thioredoxin + GTP ⇌ thioredoxin disulfide + H2O + dGTP(3-)  (intracellular)
   Genes: ECED1_5093
   KEGG R02020

43. ATP:dGDP phosphotransferase, EC 2.7.4.6
   H(+) + ATP + dGDP ⇌ dGTP(3-) + ADP  (intracellular)
   Genes: ECED1_2949 or ECED1_1875 or ECED1_2059 or MetaCyc_GJCU_2985_MONOMER
   KEGG R01857

44. Deoxyguanosine 5'-triphosphate:DNA deoxynucleotidyltransferase (DNA-directed), EC 2.7.7.7
   diphosphate(3-) + DNA ⇌ dGTP(3-) + DNA  (intracellular)
   Genes: ECED1_0190 or ECED1_0220 or ECED1_0493 or ECED1_0637 or ECED1_1242 or ECED1_2047 or ECED1_4392 or ECED1_4564 or ECED1_5112 or ECED1_5242
   KEGG R00376

45. dGTP:pyruvate 2-O-phosphotransferase, EC 2.7.1.40
   pyruvate + dGTP(3-) ⇌ H(+) + dGDP + phosphoenolpyruvate  (intracellular)
   Genes: ECED1_1875 or ECED1_2059 or ECED1_2949
   KEGG R01858

46. AMP:diphosphate phospho-D-ribosyltransferase, EC 2.4.2.7, 2.4.2.8
   adenine + 5-phosphoribosyl diphosphate ⇌ diphosphate(3-) + AMP  (intracellular)
   Genes: ECED1_0492 or MetaCyc_GJCU_495_MONOMER
   KEGG R00190

47. Xanthosine-5'-phosphate:ammonia ligase (AMP-forming), EC 6.3.4.1, 6.3.5.2
   2 H(+) + diphosphate(3-) + GMP(3-) + AMP ⇌ NH4(+) + 5'-xanthylate(2-) + ATP  (intracellular)
   Genes: ECED1_2931 or MetaCyc_GJCU_2966_MONOMER
   KEGG R01230

48. Adenine aminohydrolase, EC 3.5.4.2
   H(+) + adenine + H2O ⇌ NH4(+) + hypoxanthine  (intracellular)
   Genes: ECED1_4360 or MetaCyc_GJCU_4401_MONOMER
   KEGG R01244

49. IMP:diphosphate phospho-D-ribosyltransferase, EC 2.4.2.8
   hypoxanthine + 5-phosphoribosyl diphosphate ⇌ diphosphate(3-) + IMP(2-)  (intracellular)
   Genes: ECED1_0129 or MetaCyc_GJCU_134_MONOMER
   KEGG R01132

50. inosine-5'-phosphate:NADP+ oxidoreductase (aminating), EC 1.6.6.8, 1.7.1.7
   2 H(+) + GMP(3-) + NADPH ⇌ IMP(2-) + NH4(+) + NADP(+)  (intracellular)
   Genes: ECED1_0103 or MetaCyc_GJCU_107_MONOMER
   KEGG R01134

51. IMP:NAD+ oxidoreductase, EC 1.1.1.205
   H(+) + NADH(2-) + 5'-xanthylate(2-) ⇌ IMP(2-) + H2O + NAD(+)  (intracellular)
   Genes: ECED1_2932 or MetaCyc_GJCU_2967_MONOMER
   KEGG R01130

52. Inosine 5'-triphosphate pyrophosphohydrolase, EC 3.6.1.-, 3.6.1.19, 3.6.1.8
   H2O + ITP(3-) ⇌ H(+) + diphosphate(3-) + IMP(2-)  (intracellular)
   Genes: ECED1_3234 or ECED1_3417
   KEGG R00720

53. IMP 1,2-hydrolase (decyclizing), EC 2.1.2.3, 3.5.4.10
   IMP(2-) + H2O ⇌ 5-formamido-1-(5-phospho-D-ribosyl)imidazole-4-carboxamide(2-)  (intracellular)
   Genes: ECED1_4713 or MetaCyc_GJCU_4760_MONOMER
   KEGG R01127

54. 10-Formyltetrahydrofolate:5'-phosphoribosyl-5-amino-4-imidazolecarboxamide formyltransferase, EC 2.1.2.3
   10-formyltetrahydrofolate(2-) + 5-amino-1-(5-phospho-D-ribosyl)imidazole-4-carboxamide(2-) ⇌ 5-formamido-1-(5-phospho-D-ribosyl)imidazole-4-carboxamide(2-) + (6S)-5,6,7,8-tetrahydrofolate  (intracellular)
   Genes: ECED1_4713 or ECED1_2054 or ECED1_2924 or MetaCyc_GJCU_4760_MONOMER
   KEGG R04560

55. 5-formaminoimidazole-4-carboxamide-1-beta-D-ribofuranosyl 5'-monophosphate synthetase, EC 6.3.4.-
   ATP + 5-amino-1-(5-phospho-D-ribosyl)imidazole-4-carboxamide(2-) + formate ⇌ 5-formamido-1-(5-phospho-D-ribosyl)imidazole-4-carboxamide(2-) + ADP + phosphate  (intracellular)
   Genes: ECED1_4713
   KEGG R06975

56. 10-Formyltetrahydrofolate:5'-phosphoribosylglycinamide formyltransferase, EC 2.1.2.2
   H(+) + N(2)-formyl-N(1)-(5-phospho-D-ribosyl)glycinamide(2-) + (6S)-5,6,7,8-tetrahydrofolate ⇌ 10-formyltetrahydrofolate(2-) + N(1)-(5-phospho-D-ribosyl)glycinamide(1-)  (intracellular)
   Genes: ECED1_2054 or ECED1_2924 or ECED1_4713 or MetaCyc_GJCU_2959_MONOMER
   KEGG R04325

57. 5-Phospho-D-ribosylamine:glycine ligase (ADP-forming), EC 6.3.4.13
   H(+) + N(1)-(5-phospho-D-ribosyl)glycinamide(1-) + ADP + phosphate ⇌ glycine + ATP + 5-phosphonato-D-ribosylaminium(1-)  (intracellular)
   Genes: ECED1_4712 or MetaCyc_GJCU_4759_MONOMER
   KEGG R04144

58. 5'-Inosinate phosphoribohydrolase, EC 3.2.2.12
   hypoxanthine + D-ribose 5-phosphate ⇌ IMP(2-) + H2O  (intracellular)
   Genes: ECED1_0129
   KEGG R01128

59. XMP:pyrophosphate phosphoribosyltransferase, EC 2.4.2.22, 2.4.2.8
   9H-xanthine + 5-phosphoribosyl diphosphate ⇌ diphosphate(3-) + 5'-xanthylate(2-)  (intracellular)
   Genes: ECED1_0129 or ECED1_0272 or MetaCyc_GJCU_275_MONOMER
   KEGG R02142

60. GMP:diphosphate 5-phospho-alpha-D-ribosyltransferase, EC 2.4.2.22, 2.4.2.7, 2.4.2.8
   guanine + 5-phosphoribosyl diphosphate ⇌ diphosphate(3-) + GMP(3-)  (intracellular)
   Genes: ECED1_0129 or ECED1_0272 or ECED1_0492 or MetaCyc_GJCU_134_MONOMER
   KEGG R01229

61. Guanosine 5'-monophosphate phosphohydrolase, EC 3.1.3.1, 3.1.3.2, 3.1.3.25, 3.1.3.31, 3.1.3.5, 3.1.3.6, 3.6.1.11
   guanosine + phosphate ⇌ GMP(3-) + H2O  (intracellular)
   Genes: ECED1_0504 or ECED1_2755 or ECED1_3200 or ECED1_5244
   KEGG R01227

62. ATP:guanosine 5'-phosphotransferase, EC 2.7.1.73
   H(+) + GMP(3-) + ADP ⇌ ATP + guanosine  (intracellular)
   Genes: ECED1_0500 or MetaCyc_GJCU_503_MONOMER
   KEGG R01228

63. guanosine:phosphate alpha-D-ribosyltransferase, EC 2.4.2.1, 2.4.2.15
   guanine + alpha-D-ribose 1-phosphate(2-) ⇌ guanosine + phosphate  (intracellular)
   Genes: ECED1_5255 or MetaCyc_GJCU_2888_MONOMER or MetaCyc_GJCU_5305_MONOMER
   KEGG R02147

64. Guanosine ribohydrolase, EC 3.2.2.1, 3.2.2.2, 3.2.2.8
   H2O + guanosine ⇌ guanine + beta-D-ribose  (intracellular)
   Genes: ECED1_2610
   KEGG R01677

65. Inosine ribohydrolase, EC 3.2.2.1, 3.2.2.2, 3.2.2.8
   H2O + inosine ⇌ hypoxanthine + beta-D-ribose  (intracellular)
   Genes: ECED1_2610
   KEGG R01770

66. Adenosine ribohydrolase, EC 3.2.2.1, 3.2.2.7, 3.2.2.8
   H2O + adenosine ⇌ adenine + beta-D-ribose  (intracellular)
   Genes: ECED1_2610 or ECED1_5255
   KEGG R01245

67. AMP phosphoribohydrolase, EC 3.2.2.4
   adenine + D-ribose 5-phosphate ⇌ AMP + H2O  (intracellular)
   Genes: ECED1_2288 or MetaCyc_GJCU_2317_MONOMER
   KEGG R00182

68. Adenosine:phosphate alpha-D-ribosyltransferase, EC 2.4.2.1, 2.4.2.28
   adenosine + phosphate ⇌ adenine + alpha-D-ribose 1-phosphate(2-)  (intracellular)
   Genes: ECED1_5255 or ECED1_2610
   KEGG R01561

69. D-Ribose 1,5-phosphomutase, EC 5.4.2.2, 5.4.2.7
   alpha-D-ribose 1-phosphate(2-) ⇌ D-ribose 5-phosphate  (intracellular)
   Genes: ECED1_5254 or ECED1_0670 or MetaCyc_GJCU_4084_MONOMER or MetaCyc_GJCU_5304_MONOMER
   KEGG R01057

70. ATP:D-ribose-5-phosphate diphosphotransferase, EC 2.7.6.1
   H(+) + AMP + 5-phosphoribosyl diphosphate ⇌ ATP + D-ribose 5-phosphate  (intracellular)
   Genes: ECED1_1355 or MetaCyc_GJCU_1378_MONOMER
   KEGG R01049

71. ADP-ribose ribophosphohydrolase, EC 3.6.1.-, 3.6.1.13, 3.6.1.21, 3.6.1.53
   H2O + ADP-D-ribose ⇌ 2 H(+) + AMP + D-ribose 5-phosphate  (intracellular)
   Genes: ECED1_3700 or ECED1_4056 or MetaCyc_GJCU_4101_MONOMER or MetaCyc_GJCU_3742_MONOMER
   KEGG R01054

72. Xanthosine:orthophosphate ribosyltransferase, EC 2.4.2.-, 2.4.2.1
   9H-xanthine + alpha-D-ribose 1-phosphate(2-) ⇌ xanthosine + phosphate  (intracellular)
   Genes: ECED1_5255 or ECED1_2850 or MetaCyc_GJCU_2888_MONOMER or MetaCyc_GJCU_5305_MONOMER
   KEGG R02297

73. Xanthosine 5'-phosphate phosphohydrolase, EC 3.1.3.5
   H2O + 5'-xanthylate(2-) ⇌ xanthosine + phosphate  (intracellular)
   Genes: ECED1_0504 or ECED1_2755 or ECED1_3200 or ECED1_5244
   KEGG R02719

74. inosine:phosphate alpha-D-ribosyltransferase, EC 2.4.2.1, 2.4.2.15, 2.4.2.44
   hypoxanthine + alpha-D-ribose 1-phosphate(2-) ⇌ inosine + phosphate  (intracellular)
   Genes: ECED1_5255
   KEGG R01863

75. hypoxanthine:NAD+ oxidoreductase, EC 1.1.1.204, 1.17.1.4
   H2O + hypoxanthine + NAD(+) ⇌ H(+) + NADH(2-) + 9H-xanthine  (intracellular)
   Genes: ECED1_3326 or ECED1_3327 or ECED1_3328 or MetaCyc_GJCU_3368_MONOMER or MetaCyc_GJCU_3369_MONOMER or MetaCyc_GJCU_3370_MONOMER
   KEGG R01768

76. (S)-Ureidoglycolate:NAD+ oxidoreductase, EC 1.1.1.154
   H(+) + NADH(2-) + oxalurate ⇌ (-)-ureidoglycolate + NAD(+)  (intracellular)
   Genes: ECED1_0536
   KEGG R02935

77. xanthine:NAD+ oxidoreductase, EC 1.1.1.204, 1.17.1.4
   H(+) + NADH(2-) + 7,9-dihydro-1H-purine-2,6,8(3H)-trione ⇌ 9H-xanthine + H2O + NAD(+)  (intracellular)
   Genes: ECED1_3326 or ECED1_3327 or ECED1_3328
   KEGG R02103

78. Guanine aminohydrolase, EC 3.5.4.3
   H(+) + H2O + guanine ⇌ NH4(+) + 9H-xanthine  (intracellular)
   Genes: ECED1_3343 or MetaCyc_GJCU_3385_MONOMER
   KEGG R01676

79. (S)-ureidoglycolate amidohydrolase (decarboxylating), EC 3.5.3.19
   2 H(+) + H2O + (-)-ureidoglycolate ⇌ CO(2) + 2 NH4(+) + glyoxylate  (intracellular)
   Genes: ECED1_0526 or MetaCyc_GJCU_530_MONOMER
   KEGG R00469

80. ATP:carbamate phosphotransferase, EC 2.7.2.2
   2 H(+) + carbamoyl phosphate(2-) + ADP ⇌ CO(2) + NH4(+) + ATP  (intracellular)
   Genes: ECED1_0352 or ECED1_0540 or ECED1_3334 or ECED1_4522 or ECED1_5104 or MetaCyc_GJCU_353_MONOMER or MetaCyc_GJCU_544_MONOMER or MetaCyc_GJCU_4568_MONOMER or MetaCyc_GJCU_3376_MONOMER or MetaCyc_GJCU_5150_MONOMER
   KEGG R00150

81. Hypoxanthine:oxygen oxidoreductase, EC 1.17.1.4, 1.17.3.2, 1.2.3.11
   H2O + hypoxanthine + dioxygen ⇌ 9H-xanthine + hydrogen peroxide  (intracellular)
   Genes: ECED1_3326 or ECED1_3327 or ECED1_3328
   KEGG R01769

82. Xanthine:oxygen oxidoreductase, EC 1.17.3.2
   hydrogen peroxide + 7,9-dihydro-1H-purine-2,6,8(3H)-trione ⇌ 9H-xanthine + H2O + dioxygen  (intracellular)
   Genes: ECED1_3326 or ECED1_3327 or ECED1_3328
   KEGG R02107

83. (S)-Ureidoglycolate:NADP+ oxidoreductase, EC 1.1.1.154
   H(+) + oxalurate + NADPH ⇌ (-)-ureidoglycolate + NADP(+)  (intracellular)
   Genes: ECED1_0536 or MetaCyc_GJCU_540_MONOMER or MetaCyc_GJCU_3713_MONOMER
   KEGG R02936

84. Allantoate amidinohydrolase, EC 3.5.3.4
   H2O + allantoate ⇌ urea + (-)-ureidoglycolate  (intracellular)
   Genes: MetaCyc_GJCU_539_MONOMER
   KEGG R02422

85. GTP diphosphohydrolase (diphosphate-forming), EC 3.5.4.25, 3.6.1.19, 3.6.1.55, 3.6.1.8, 3.6.1.9
   H2O + GTP ⇌ H(+) + diphosphate(3-) + GMP(3-)  (intracellular)
   Genes: ECED1_3234 or ECED1_3417
   KEGG R00426

86. ATP:sulfate adenylyltransferase, EC 2.7.7.4
   H(+) + ATP + sulfate ⇌ diphosphate(3-) + adenosine 5'-phosphosulfate  (intracellular)
   Genes: ECED1_3207 or ECED1_3208 or MetaCyc_GJCU_3246_MONOMER or MetaCyc_GJCU_3247_MONOMER
   KEGG R00529

87. ATP:adenylylsulfate 3'-phosphotransferase, EC 2.7.1.25
   H(+) + 3'-phosphoadenosine-5'-phosphosulfate + ADP ⇌ adenosine 5'-phosphosulfate + ATP  (intracellular)
   Genes: ECED1_3206 or ECED1_5073 or MetaCyc_GJCU_3245_MONOMER
   KEGG R00509

88. XTP pyrophosphohydrolase, EC 3.6.1.-, 3.6.1.19
   H(+) + diphosphate(3-) + 5'-xanthylate(2-) ⇌ XTP(3-) + H2O  (intracellular)
   Genes: ECED1_3417
   KEGG R02720

89. ATP diphosphohydrolase (diphosphate-forming), EC 3.6.1.8, 6.5.1.1, 6.5.1.3
   H2O + ATP ⇌ H(+) + diphosphate(3-) + AMP  (intracellular)
   Genes: ECED1_3234
   KEGG R00087

90. 2'-Deoxyinosine-5'-triphosphate pyrophosphohydrolase, EC 3.6.1.-, 3.6.1.19
   dITP + H2O ⇌ H(+) + diphosphate(3-) + dIMP  (intracellular)
   Genes: ECED1_3417
   KEGG R03531

91. GTP diphosphate-lyase (cyclizing; 3',5'-cyclic-GMP-forming), EC 4.6.1.1, 4.6.1.2
   diphosphate(3-) + 3',5'-cyclic GMP(1-) ⇌ GTP  (intracellular)
   Genes: ECED1_4491
   KEGG R00434

92. 1-(5'-Phosphoribosyl)-5-amino-4-imidazolecarboxamide:pyrophosphate phosphoribosyltransferase, EC 2.4.2.7
   5-phosphoribosyl diphosphate + 5-amino-4-imidazolecarboxyamide ⇌ diphosphate(3-) + 5-amino-1-(5-phospho-D-ribosyl)imidazole-4-carboxamide(2-)  (intracellular)
   Genes: ECED1_0492
   KEGG R04378

93. 1-(5'-Phosphoribosyl)-5-amino-4-(N-succinocarboxamide)-imidazole AMP-lyase, EC 4.3.2.2
   (2S)-2-[5-amino-1-(5-O-phosphonato-beta-D-ribosyl)imidazole-4-carboxamido]succinate ⇌ 5-amino-1-(5-phospho-D-ribosyl)imidazole-4-carboxamide(2-) + fumarate(2-)  (intracellular)
   Genes: ECED1_1275 or MetaCyc_GJCU_1298_MONOMER
   KEGG R04559

94. ATP:GDP phosphotransferase, EC 2.7.4.6, 2.7.4.8
   H(+) + GTP + ADP ⇌ ATP + GDP(2-)  (intracellular)
   Genes: ECED1_2949 or ECED1_1875 or ECED1_2059 or MetaCyc_GJCU_2985_MONOMER
   KEGG R00330

95. GTP phosphohydrolase, EC 3.6.1.15, 3.6.1.3, 3.6.1.5, 3.6.5.-, 3.6.5.1, 3.6.5.2, 3.6.5.3, 3.6.5.4, 3.6.5.5, 3.6.5.6, 3.6.5.n1
   H(+) + H2O + GTP ⇌ H(+) + GDP(2-) + phosphate  (intracellular)
   Genes: MetaCyc_GJCU_3526_MONOMER or MetaCyc_GJCU_3890_MONOMER or MetaCyc_GJCU_5005_MONOMER
   KEGG R00335

96. 1-(5-Phosphoribosyl)-5-amino-4-carboxyimidazole:L-aspartate ligase (ADP-forming), EC 6.3.2.6
   H(+) + (2S)-2-[5-amino-1-(5-O-phosphonato-beta-D-ribosyl)imidazole-4-carboxamido]succinate + ADP + phosphate ⇌ ATP + L-aspartate(1-) + 5-amino-1-(5-phosphonato-D-ribosyl)imidazole-4-carboxylate  (intracellular)
   Genes: ECED1_2911 or MetaCyc_GJCU_2947_MONOMER
   KEGG R04591

97. 5-carboxyamino-1-(5-phospho-D-ribosyl)imidazole carboxymutase, EC 5.4.99.18
   5-amino-1-(5-phosphonato-D-ribosyl)imidazole-4-carboxylate ⇌ 5-carboxylatoamino-1-(5-O-phosphonato-D-ribosyl)imidazole(3-)  (intracellular)
   Genes: ECED1_0542 or MetaCyc_GJCU_546_MONOMER
   KEGG R07405

98. ATP:ADP phosphatransferase, EC 2.4.2.12, 2.7.4.6, 3.6.4.10
   ATP + ADP ⇌ ATP + ADP  (intracellular)
   Genes: ECED1_2949 or ECED1_1875 or ECED1_2059
   KEGG R00124

99. ATP:AMP phosphotransferase, EC 2.7.4.3
   AMP + ATP ⇌ 2 ADP  (intracellular)
   Genes: ECED1_0497 or MetaCyc_GJCU_500_MONOMER
   KEGG R00127

100. ATP:IDP phosphotransferase, EC 2.7.4.6
   H(+) + ATP + IDP ⇌ ITP(3-) + ADP  (intracellular)
   Genes: ECED1_2949
   KEGG R00722

101. Allantoin amidohydrolase, EC 3.5.2.5
   H2O + Allantoin ⇌ H(+) + allantoate  (intracellular)
   Genes: ECED1_0531 or MetaCyc_GJCU_535_MONOMER
   KEGG R02424, R02425

102. 5-hydroxyisourate amidohydrolase, EC 3.5.2.17
   H(+) + 5-hydroxy-2-oxo-4-ureido-2,5-dihydro-1H-imidazole-5-carboxylate ⇌ 5-hydroxyisouric acid + H2O  (intracellular)
   Genes: ECED1_2235
   KEGG R06601

103. guanosine 3'-diphosphate 5'-triphosphate 5'-phosphohydrolase, EC 3.6.1.11, 3.6.1.40
   2 H(+) + guanosine 3',5'-bis(diphosphate) + phosphate ⇌ H(+) + guanosine 3'-diphosphate 5'-triphosphate + H2O  (intracellular)
   Genes: ECED1_2926 or ECED1_4463 or MetaCyc_GJCU_4507_MONOMER
   KEGG R03409

104. ATP:GTP 3'-diphosphotransferase, EC 2.7.6.5
   H(+) + AMP + guanosine 3'-diphosphate 5'-triphosphate ⇌ ATP + GTP  (intracellular)
   Genes: ECED1_3237 or MetaCyc_GJCU_3275_MONOMER or MetaCyc_GJCU_4376_MONOMER
   KEGG R00429

105. P1,P4-bis(5'-adenosyl)-tetraphosphate nucleotidebisphosphohydrolase, EC 3.6.1.41
   2 H(+) + 2 ADP ⇌ P(1),P(4)-bis(5'-adenosyl) tetraphosphate(4-) + H2O  (intracellular)
   Genes: ECED1_0050 or MetaCyc_GJCU_51_MONOMER
   KEGG R00125

106. 2',3'-Cyclic GMP 3'-nucleotidohydrolase, EC 3.1.4.16
   H2O + 2',3'-cyclic GMP ⇌ H(+) + 3'-GMP  (intracellular)
   Genes: ECED1_5072
   KEGG R05135

107. 2',3'-Cyclic AMP 3'-nucleotidohydrolase, EC 3.1.4.16
   H2O + 2',3'-cyclic AMP ⇌ H(+) + 3'-AMP  (intracellular)
   Genes: ECED1_5072
   KEGG R03537

108. ATP phosphohydrolase, EC 3.6.3.6
   H2O + ATP ⇌ H(+) + ADP + phosphate  (intracellular)
   Genes: ECED1_3234 or MetaCyc_GJCU_2504_MONOMER or MetaCyc_GJCU_4478_MONOMER or MetaCyc_GJCU_4855_MONOMER or MetaCyc_GJCU_5000_MONOMER or MetaCyc_GJCU_5162_MONOMER or MetaCyc_GJCU_1001_MONOMER
   KEGG R00086

109. ATP:dIDP phosphotransferase, EC 2.7.4.6
   dIDP + ATP ⇌ dITP + ADP  (intracellular)
   Genes: ECED1_2949
   KEGG R03530

110. ATP:adenosine 5'-phosphotransferase, EC 2.7.1.20, 2.7.1.74
   H(+) + AMP + ADP ⇌ adenosine + ATP  (intracellular)
   Genes: ECED1_0504 or ECED1_2755 or ECED1_3200 or ECED1_5244
   KEGG R00185

111. Adenosine 5'-monophosphate phosphohydrolase, EC 3.1.3.1, 3.1.3.2, 3.1.3.31, 3.1.3.5, 3.1.3.6, 3.6.1.11, 3.6.1.5, 3.6.1.9
   adenosine + phosphate ⇌ AMP + H2O  (intracellular)
   Genes: ECED1_0504 or ECED1_2755 or ECED1_3200 or ECED1_5244 or MetaCyc_GJCU_507_MONOMER
   KEGG R00183